One subsystem of SRR22360817_bin.20 (ParkinsonLab/Chicken_microbiome), a genome-scale metabolic model of an organism or community that the file does not name: 56 reactions and 3 genes.

1. 2,5-dioxopentanoate:NADP+ 5-oxidoreductase, EC 1.2.1.26
   H2O + NADP + 2,5-Dioxopentanoate <=> 2 H+ + NADPH + 2-Oxoglutarate  (cytosol)
   Genes: k141_149502_4_1392
   KEGG R00264; MetaNetX MNXR106443

2. Acetaldehyde:NAD+ oxidoreductase, EC 1.2.1.5
   H2O + NAD + Acetaldehyde => 2 H+ + NADH + Acetate  (cytosol)
   Genes: k141_149502_4_1392
   KEGG R00710; MetaNetX MNXR95749

3. 3-aminopropanal:NAD+ oxidoreductase, EC 1.2.1.19, 1.5.1.35
   2 H+ + NADH + beta-Alanine <=> H2O + NAD + 3-Aminopropanal  (cytosol)
   Genes: k141_149502_4_1392
   KEGG R00904; MetaNetX MNXR95748

4. Butanoate:CoA ligase (AMP-forming), EC 6.2.1.2, 6.2.1.3
   ATP + CoA + Butyrate => PPi + H+ + AMP + Butyryl-CoA  (cytosol)
   Genes: k141_143356_73886_72216
   KEGG R01176; MetaNetX MNXR106852

5. Palmitate:CoA ligase (AMP-forming), EC 6.2.1.2, 6.2.1.3
   ATP + CoA + Palmitate => PPi + H+ + AMP + Palmitoyl-CoA  (cytosol)
   Genes: k141_143356_73886_72216
   KEGG R01280; MetaNetX MNXR99153

6. D-Glyceraldehyde:NAD+ oxidoreductase, EC 1.2.1.3, 1.1.1.70
   H2O + NAD + D-Glyceraldehyde => 2 H+ + NADH + Glycerate  (cytosol)
   Genes: k141_149502_4_1392
   KEGG R01752; MetaNetX MNXR100310

7. 4-Aminobutyraldehyde:NAD+ oxidoreductase, EC 1.2.1.3, 1.1.1.70
   H2O + NADP + 4-Aminobutanal => 2 H+ + NADPH + GABA  (cytosol)
   Genes: k141_149502_4_1392
   KEGG R01986; MetaNetX MNXR94991

8. 4-aminobutanal:NAD+ 1-oxidoreductase, EC 1.2.1.19, 1.5.1.35
   H2O + NAD + 4-Aminobutanal => 2 H+ + NADH + GABA  (cytosol)
   Genes: k141_149502_4_1392
   KEGG R02549; MetaNetX MNXR95191

9. Indole-3-acetaldehyde:NAD+ oxidoreductase, EC 1.2.1.3, 1.1.1.70
   H2O + NAD + Indoleacetaldehyde <=> 2 H+ + NADH + Indoleacetate  (cytosol)
   Genes: k141_149502_4_1392
   KEGG R02678; MetaNetX MNXR95744

10. 2-Propyn-1-al:NAD+ oxidoreductase, EC 1.2.1.3, 1.1.1.70
   H2O + NAD + 2-Propyn-1-al <=> 2 H+ + NADH + Propynoate  (cytosol)
   Genes: k141_149502_4_1392
   KEGG R02940; MetaNetX MNXR107839

11. D-Glucuronolactone:NAD+ oxidoreductase, EC 1.2.1.3, 1.1.1.70
   2 H2O + NAD + Glucurone => 3 H+ + NADH + D-Glucarate  (cytosol)
   Genes: k141_149502_4_1392
   KEGG R02957; MetaNetX MNXR95753

12. 4-Trimethylammoniobutanal:NAD+ 1-oxidoreductase, EC 1.2.1.3, 1.1.1.70
   H2O + NAD + 4-Trimethylammoniobutanal <=> 2 H+ + NADH + gamma-butyrobetaine  (cytosol)
   Genes: k141_149502_4_1392
   KEGG R03283; MetaNetX MNXR108074

13. 3,4-Dihydroxyphenylacetaldehyde:NAD+ oxidoreductase, EC 1.2.1.29
   H2O + NAD + Protocatechuatealdehyde <=> 2 H+ + NADH + Homoprotocatechuate  (cytosol)
   Genes: k141_149502_1_1323
   KEGG R03300; MetaNetX MNXR94831

14. (S)-Methylmalonate semialdehyde:NAD+ oxidoreductase, EC 1.2.1.3, 1.1.1.70
   H2O + NAD + 3-Oxo-2-methylpropanoate <=> 2 H+ + NADH + Methylmalonate  (cytosol)
   Genes: k141_149502_4_1392

15. Imidazole acetaldehyde:NAD+ oxidoreductase, EC 1.2.1.3, 1.1.1.70
   H2O + NAD + Imidazole acetaldehyde <=> 2 H+ + NADH + 4-Imidazoleacetate  (cytosol)
   Genes: k141_149502_4_1392
   KEGG R04065; MetaNetX MNXR95745

16. 3alpha,7alpha-Dihydroxy-5beta-cholestan-26-al:NAD+ oxidoreductase, EC 1.2.1.3, 1.1.1.70
   H2O + NAD + 3alpha,7alpha-Dihydroxy-5beta-cholestan-26-al <=> 2 H+ + NADH + 3alpha,7alpha-Dihydroxy-5beta-cholestanate  (cytosol)
   Genes: k141_149502_4_1392
   KEGG R04506; MetaNetX MNXR108934

17. 3,4-Dihydroxymandelaldehyde:NAD+ oxidoreductase, EC 1.2.1.5
   H2O + NAD + 3,4-Dihydroxymandelaldehyde <=> 2 H+ + NADH + Dihydroxymandelic acid  (cytosol)
   Genes: k141_149502_4_1392
   KEGG R04882; MetaNetX MNXR109188

18. 3-Methoxy-4-hydroxyphenylglycolaldehyde:NAD+ oxidoreductase, EC 1.2.1.5
   H2O + NAD + 3-Methoxy-4-hydroxyphenylglycolaldehyde <=> 2 H+ + NADH + Vanillylmandelic acid  (cytosol)
   Genes: k141_149502_4_1392
   KEGG R04891; MetaNetX MNXR109196

19. 5-Hydroxyindoleacetaldehyde:NAD+ oxidoreductase, EC 1.2.1.3, 1.1.1.70
   H2O + NAD + 5-Hydroxyindoleacetaldehyde <=> 2 H+ + NADH + 5-Hydroxyindoleacetate  (cytosol)
   Genes: k141_149502_4_1392
   KEGG R04903; MetaNetX MNXR109205

20. N4-Acetylaminobutanal:NAD+ oxidoreductase, EC 1.2.1.3, 1.1.1.70
   H2O + NAD + N4-Acetylaminobutanal <=> 2 H+ + NADH + 4-Acetamidobutanoate  (cytosol)
   Genes: k141_149502_4_1392
   KEGG R05050; MetaNetX MNXR101805

21. Chloroacetaldehyde:NAD+ oxidoreductase, EC 1.2.1.3, 1.1.1.70
   H2O + NAD + 2-Chloroethanal <=> 2 H+ + NADH + Chloroacetic acid  (cytosol)
   Genes: k141_149502_4_1392
   KEGG R05286; MetaNetX MNXR109457

22. Aldehyde:NAD+ oxidoreductase, EC 1.2.1.3, 1.1.1.70
   H2O + NAD + Perillaldehyde <=> 2 H+ + NADH + Perillic acid  (cytosol)
   Genes: k141_149502_4_1392
   KEGG R06366; MetaNetX MNXR110183

23. FACOAL140(ISO), EC 6.2.1.2, 6.2.1.3
   ATP + CoA + fa1 => PPi + AMP + fa1coa  (cytosol)
   Genes: k141_143356_73886_72216

24. FACOAL150(anteiso), EC 6.2.1.2, 6.2.1.3
   ATP + CoA + fa4 => PPi + AMP + fa4coa  (cytosol)
   Genes: k141_143356_73886_72216

25. FACOAL150(ISO), EC 6.2.1.2, 6.2.1.3
   ATP + CoA + fa3 => PPi + AMP + fa3coa  (cytosol)
   Genes: k141_143356_73886_72216

26. FACOAL160(ISO), EC 6.2.1.2, 6.2.1.3
   ATP + CoA + fa6 => PPi + AMP + fa6coa  (cytosol)
   Genes: k141_143356_73886_72216

27. FACOAL170(anteiso), EC 6.2.1.2, 6.2.1.3
   ATP + CoA + fa12 => PPi + AMP + fa12coa  (cytosol)
   Genes: k141_143356_73886_72216

28. FACOAL170(ISO), EC 6.2.1.2, 6.2.1.3
   ATP + CoA + fa11 => PPi + AMP + fa11coa  (cytosol)
   Genes: k141_143356_73886_72216

29. acyl-coenzyme A ligase, EC 6.2.1.2, 6.2.1.3
   ATP + CoA + Myristic acid => PPi + H+ + AMP + Myristoyl-CoA  (cytosol)
   Genes: k141_143356_73886_72216

30. fatty-acid-CoA ligase (decanoate transport via vectoral Co-A coupling), EC 6.2.1.2, 6.2.1.3
   ATP [cytosol] + CoA [cytosol] + H+ [extracellular space] + Decanoate [extracellular space] => PPi [cytosol] + 2 H+ [cytosol] + AMP [cytosol] + Decanoyl-CoA [cytosol]
   Genes: k141_143356_73886_72216

31. fatty-acid-CoA ligase (dodecanoate transport via vectoral Co-A coupling), EC 6.2.1.2, 6.2.1.3
   ATP [cytosol] + CoA [cytosol] + H+ [extracellular space] + ddca [extracellular space] => PPi [cytosol] + 2 H+ [cytosol] + AMP [cytosol] + Lauroyl-CoA [cytosol]
   Genes: k141_143356_73886_72216

32. fatty-acid-CoA ligase (tetradecanoate transport via vectoral Co-A coupling), EC 6.2.1.2, 6.2.1.3
   ATP [cytosol] + CoA [cytosol] + H+ [extracellular space] + Myristic acid [extracellular space] => PPi [cytosol] + 2 H+ [cytosol] + AMP [cytosol] + Myristoyl-CoA [cytosol]
   Genes: k141_143356_73886_72216

33. fatty-acid-CoA ligase (tetradecenoate transport via vectoral Co-A coupling), EC 6.2.1.2, 6.2.1.3
   ATP [cytosol] + CoA [cytosol] + H+ [extracellular space] + tetradecenoate [extracellular space] => PPi [cytosol] + H+ [cytosol] + AMP [cytosol] + Tetradecenoyl-CoA [cytosol]
   Genes: k141_143356_73886_72216

34. fatty-acid-CoA ligase (hexadecanoate transport via vectoral Co-A coupling), EC 6.2.1.2, 6.2.1.3
   ATP [cytosol] + CoA [cytosol] + H+ [extracellular space] + Palmitate [extracellular space] => PPi [cytosol] + 2 H+ [cytosol] + AMP [cytosol] + Palmitoyl-CoA [cytosol]
   Genes: k141_143356_73886_72216

35. fatty-acid-CoA ligase (hexadecenoate transport via vectoral Co-A coupling), EC 6.2.1.2, 6.2.1.3
   ATP [cytosol] + CoA [cytosol] + H+ [extracellular space] + hexadecenoate [extracellular space] => PPi [cytosol] + H+ [cytosol] + AMP [cytosol] + Hexadecenoyl-CoA [cytosol]
   Genes: k141_143356_73886_72216

36. fatty-acid-CoA ligase (octadecanoate transport via vectoral Co-A coupling), EC 6.2.1.2, 6.2.1.3
   ATP [cytosol] + CoA [cytosol] + H+ [extracellular space] + ocdca [extracellular space] => PPi [cytosol] + 2 H+ [cytosol] + AMP [cytosol] + strcoa [cytosol]
   Genes: k141_143356_73886_72216

37. fatty-acid-CoA ligase (octadecenoate transport via vectoral Co-A coupling), EC 6.2.1.2, 6.2.1.3
   ATP [cytosol] + CoA [cytosol] + H+ [extracellular space] + octadecenoate [extracellular space] => PPi [cytosol] + H+ [cytosol] + AMP [cytosol] + Octadecenoyl-CoA [cytosol]
   Genes: k141_143356_73886_72216

38. fatty-acid-CoA ligase (hexanoate transport via vectoral Co-A coupling), EC 6.2.1.2, 6.2.1.3
   ATP [cytosol] + CoA [cytosol] + H+ [extracellular space] + Hexanoate [extracellular space] => PPi [cytosol] + 2 H+ [cytosol] + AMP [cytosol] + Hexanoyl-CoA [cytosol]
   Genes: k141_143356_73886_72216

39. fatty-acid-CoA ligase (octanoate transport via vectoral Co-A coupling), EC 6.2.1.2, 6.2.1.3
   ATP [cytosol] + CoA [cytosol] + H+ [extracellular space] + octanoate [extracellular space] => PPi [cytosol] + 2 H+ [cytosol] + AMP [cytosol] + Octanoyl-CoA [cytosol]
   Genes: k141_143356_73886_72216

40. fatty-acid--CoA ligase (octadecynoate), EC 6.2.1.2, 6.2.1.3
   ATP + CoA + octadecynoate => PPi + AMP + Octadecynoyl-CoA  (cytosol)
   Genes: k141_143356_73886_72216

41. acyl-coenzyme A ligase, EC 6.2.1.2, 6.2.1.3
   ATP + CoA + ocdca => PPi + H+ + AMP + strcoa  (cytosol)
   Genes: k141_143356_73886_72216
   MetaNetX MNXR99164

42. acyl-coenzyme A ligase, EC 6.2.1.2, 6.2.1.3
   ATP + CoA + ddca => PPi + H+ + AMP + Lauroyl-CoA  (cytosol)
   Genes: k141_143356_73886_72216
   MetaNetX MNXR120051

43. fatty-acid--CoA ligase (decanoate), peroxisomal, EC 6.2.1.2, 6.2.1.3
   ATP + CoA + Decanoate => PPi + H+ + AMP + Decanoyl-CoA  (cytosol)
   Genes: k141_143356_73886_72216
   MetaNetX MNXR118203

44. 1-octanal dehydrogenase (NAD+), EC 1.2.1.3, 1.1.1.70
   H2O + NAD + octanal <=> 2 H+ + NADH + octanoate  (cytosol)
   Genes: k141_149502_4_1392
   MetaNetX MNXR95760

45. octanoyl-CoA ligase, EC 6.2.1.2, 6.2.1.3
   ATP + CoA + octanoate => PPi + H+ + AMP + Octanoyl-CoA  (cytosol)
   Genes: k141_143356_73886_72216
   MetaNetX MNXR99205

46. fatty aldehyde dehydrogenase, EC 1.2.1.3, 1.1.1.70
   H2O + NAD + 1-Octanal <=> 2 H+ + NADH + octanoate  (cytosol)
   Genes: k141_149502_4_1392

47. fatty-acid--CoA ligase (Iso-C16:1), EC 6.2.1.2, 6.2.1.3
   ATP + CoA + Fatty acid (Iso-C16:1) <=> PPi + H+ + AMP + Iso-C16:1 CoA  (cytosol)
   Genes: k141_143356_73886_72216

48. fatty-acid--CoA ligase (anteiso-C17:1), EC 6.2.1.2, 6.2.1.3
   ATP + CoA + Fatty acid (Anteiso-C17:1) <=> PPi + H+ + AMP + Anteiso-C17:1 CoA  (cytosol)
   Genes: k141_143356_73886_72216

49. fatty-acid--CoA ligase (Iso-C17:1), EC 6.2.1.2, 6.2.1.3
   ATP + CoA + Fatty acid (Iso-C17:1) <=> PPi + H+ + AMP + Iso-C17:1 CoA  (cytosol)
   Genes: k141_143356_73886_72216

50. fatty-acid--CoA ligase (Iso-C14:0), EC 6.2.1.2, 6.2.1.3
   ATP + CoA + fa1 => PPi + AMP + Iso-C14:0 CoA  (cytosol)
   Genes: k141_143356_73886_72216

51. fatty-acid--CoA ligase (anteiso-C15:0), EC 6.2.1.2, 6.2.1.3
   ATP + CoA + fa4 => PPi + AMP + Anteiso-C15:0 CoA  (cytosol)
   Genes: k141_143356_73886_72216

52. fatty-acid--CoA ligase (Iso-C15:0), EC 6.2.1.2, 6.2.1.3
   ATP + CoA + fa3 => PPi + AMP + Iso-C15:0 CoA  (cytosol)
   Genes: k141_143356_73886_72216

53. fatty-acid--CoA ligase (Iso-C16:0), EC 6.2.1.2, 6.2.1.3
   ATP + CoA + fa6 => PPi + AMP + Iso-C16:0 CoA  (cytosol)
   Genes: k141_143356_73886_72216

54. fatty-acid--CoA ligase (Iso-C17:0), EC 6.2.1.2, 6.2.1.3
   ATP + CoA + fa11 => PPi + AMP + Iso-C17:0 CoA  (cytosol)
   Genes: k141_143356_73886_72216

55. acyl coa transferase (c18:1(c9)), EC 6.2.1.2, 6.2.1.3
   ATP + CoA + Oleate => PPi + H+ + AMP + cis-octadec-9-enoyl-coa  (cytosol)
   Genes: k141_143356_73886_72216
   MetaNetX MNXR122919

56. 3-Butyn-1-al:NAD+ oxidoreductase, EC 1.2.1.3, 1.1.1.70
   H2O + NAD + 3-Butyn-1-al <=> 2 H+ + NADH + 3-Butynoate  (cytosol)
   Genes: k141_149502_4_1392

Genes: k141_149502_4_1392, k141_143356_73886_72216, k141_149502_1_1323

Subsystem: octane oxidation